Sulfur metabolism in Bacillus cereus VD214
Subsystem of AGORA2 Bacillus cereus VD214, a genome-scale metabolic model of Bacillus cereus VD214, version 2.01. It holds 12 reactions and 26 genes.

1. S-Alkyl-L-cysteine S-oxide alkyl-sulfenate-lyase (ACOASL)
   S-Alkyl-L-cysteine S-oxide ⇌ 2-aminoacrylic acid + Alkyl sulfenate  (cytosol)
   Genes: IKI_RS21830 or WP_001175860.1 or WP_000122270.1 or WP_001201921.1 or IKI_RS18635

2. Adenosine phosphosulfate reductase (Menaquinol) (APSRmq), EC 1.8.4.8
   Menaquinol 8 + Phosphoadenosine phosphosulfate → 2 H+ + Menaquinone 8 + adenosine 3,5-bismonophosphate(4-) + Sulfite  (cytosol)
   Genes: 1053245.3.1655_12.peg

3. Sulfite reductase (ferredoxin) (FXXRDO), EC 1.8.7.1
   3 Oxidized ferredoxin + 3 H2O + Hydrogen sulfide ⇌ 3 Reduced ferredoxin + 2 H+ + Sulfite  (cytosol)
   Genes: IKI_RS04575

4. sulfite reductase (NADPH2) (SULRi), EC 1.8.1.2
   5 H+ + 3 NADPH + Sulfite → 3 H2O + Hydrogen sulfide + 3 NADP+  (cytosol)
   Genes: 1053245.3.5029_15.peg

5. Thiosulfate thiol sulfurtransferase (TSULST)
   2 Reduced glutathione + thiosulfate(2-) ⇌ Oxidized glutathione + Hydrogen sulfide + Sulfite  (cytosol)
   Genes: IKI_RS19325 or WP_000439899.1 or IKI_RS19505 or WP_001020759.1 or WP_000973768.1

6. thiol-containing-reductant:hydroperoxide oxidoreductase (H2O2OR)
   2 Aryl thiol + Hydroperoxide ⇌ H2O + alcohol + Oxidized thiol-containing reductant (R-S-S-R)  (cytosol)
   Genes: WP_000924420.1 or WP_000633719.1

7. 2-mercaptoethanesulfonate,acetoacetate:NADP+ oxidoreductase (MESAAOR)
   Acetoacetate + Coenzyme M + NADP+ ⇌ CO2 + NADPH + 2-(2-Oxopropylthio)ethanesulfonate  (cytosol)
   Genes: WP_001288066.1

8. S-Methyl-3-phospho-1-thio-D-glycerate phosphohydrolase (MPTGPH)
   H2O + S-Methyl-3-phospho-1-thio-D-glycerate ⇌ H+ + S-Methyl-1-thio-D-glycerate + phosphate  (cytosol)
   Genes: WP_000288768.1 or IKI_RS08370

9. Sulfoacetaldehyde acetyltransferase (SACALDACT), EC 2.3.3.15
   phosphate + Sulfoacetaldehyde → Acetyl phosphate + H+ + Sulfite  (cytosol)
   Genes: IKI_RS08895

10. FMN-dependent monooxygenase taurine (TFMO2)
   Reduced FMN + O2 + Taurine → Aminoacetaldehyde + FMN + H2O + H+ + Sulfite  (cytosol)
   Genes: IKI_RS11695 or WP_000404867.1

11. AMP,sulfite:thioredoxin-disulfide oxidoreductase(adenosine-5-phosphosulfate-forming) (PAAMOR), EC 1.8.4.10
   H2O + Phosphoadenosine phosphosulfate + Reduced thioredoxin → AMP + 2 H+ + phosphate + Sulfite + Oxidized thioredoxin  (cytosol)
   Genes: IKI_RS04560 and IKI_RS04560

12. Thioredoxin reductase (EC 1.8.1.9) (TRDRr)
   H+ + NADPH + Oxidized thioredoxin ⇌ NADP+ + Reduced thioredoxin  (cytosol)
   Genes: IKI_RS04915 or IKI_RS22890 or IKI_RS21930 or IKI_RS26515

Genes: IKI_RS21830, WP_001175860.1, WP_000122270.1, WP_001201921.1, IKI_RS18635, 1053245.3.1655_12.peg, IKI_RS04575, WP_000924420.1, WP_000633719.1, WP_001288066.1, WP_000288768.1, IKI_RS08370, IKI_RS04560, IKI_RS08895, 1053245.3.5029_15.peg, IKI_RS11695, WP_000404867.1, IKI_RS04915, IKI_RS22890, IKI_RS21930, IKI_RS26515, IKI_RS19325, WP_000439899.1, IKI_RS19505, WP_001020759.1, WP_000973768.1